# Pentose phosphate pathway - Trueperella pyogenes TP8
KEGG pathway tpyo00030
Organism: Trueperella pyogenes TP8 (Prokaryotes > Bacteria > Actinomycetota > Trueperella)
The steps and any description are KEGG's general ones. This genome's genes are matched to them by orthology.
Class: Metabolism > Carbohydrate metabolism

[Pentose phosphate pathway, non-oxidative phase, fructose-6P => ribose-5P (module M00007, complete in this genome)]
(1) D-Fructose 6-phosphate + D-Glyceraldehyde 3-phosphate <=> D-Erythrose 4-phosphate + D-Xylulose 5-phosphate (R01067, EC 2.2.1.1). Catalysed by transketolase: X956_05505.
(2) D-Erythrose 4-phosphate + D-Fructose 6-phosphate <=> Sedoheptulose 7-phosphate + D-Glyceraldehyde 3-phosphate. Sedoheptulose 7-phosphate + D-Glyceraldehyde 3-phosphate <=> D-Erythrose 4-phosphate + D-Fructose 6-phosphate (R08575, EC 2.2.1.2). Catalysed by transaldolase: X956_00775, X956_05510.
(3) Sedoheptulose 7-phosphate + D-Glyceraldehyde 3-phosphate <=> D-Ribose 5-phosphate + D-Xylulose 5-phosphate (R01641, EC 2.2.1.1). Catalysed by transketolase: X956_05505.
(4) D-Xylulose 5-phosphate <=> D-Ribulose 5-phosphate. D-Ribulose 5-phosphate <=> D-Xylulose 5-phosphate (R01529, EC 5.1.3.1). Catalysed by ribulose-phosphate 3-epimerase: X956_05745.
(5) D-Ribulose 5-phosphate <=> D-Ribose 5-phosphate. D-Ribose 5-phosphate <=> D-Ribulose 5-phosphate (R01056, EC 5.3.1.6). Catalysed by ribose 5-phosphate isomerase B: X956_07340, X956_09095.

[Pentose phosphate pathway (Pentose phosphate cycle) (module M00004, partly present)]
(1) beta-D-Glucose 6-phosphate => D-Glucono-1,5-lactone 6-phosphate. beta-D-Glucose 6-phosphate + NADP+ <=> D-Glucono-1,5-lactone 6-phosphate + NADPH + H+ (R02736, EC 1.1.1.363, 1.1.1.49). Catalysed by glucose-6-phosphate 1-dehydrogenase: X956_05515. Alternatively: beta-D-Glucose 6-phosphate + NAD+ <=> D-Glucono-1,5-lactone 6-phosphate + NADH + H+ (R10907, EC 1.1.1.363). Catalysed by glucose-6-phosphate 1-dehydrogenase: X956_05515.
(2) D-Glucono-1,5-lactone 6-phosphate => 6-Phospho-D-gluconate. Reaction R02035. No gene is listed for this step.
(3) 6-Phospho-D-gluconate => D-Ribulose 5-phosphate. 6-Phospho-D-gluconate + NADP+ <=> D-Ribulose 5-phosphate + CO2 + NADPH + H+ (R01528, EC 1.1.1.44). Catalysed by 6-phosphogluconate dehydrogenase: X956_08875, X956_00720. Alternatively: 6-Phospho-D-gluconate + NAD+ <=> D-Ribulose 5-phosphate + CO2 + NADH + H+ (R10221, EC 1.1.1.343). Catalysed by 6-phosphogluconate dehydrogenase: X956_08875, X956_00720.
(4) D-Ribulose 5-phosphate <=> D-Xylulose 5-phosphate. Reaction R01529 (X956_05745), as in step 4 of module M00007.
(5) From the product of step 3: D-Ribulose 5-phosphate <=> D-Ribose 5-phosphate. Reaction R01056 (X956_07340, X956_09095), as in step 5 of module M00007.
(6) D-Ribose 5-phosphate + D-Xylulose 5-phosphate <=> Sedoheptulose 7-phosphate + D-Glyceraldehyde 3-phosphate. Reaction R01641 (X956_05505), as in step 3 of module M00007.
(7) Sedoheptulose 7-phosphate + D-Glyceraldehyde 3-phosphate <=> D-Erythrose 4-phosphate + D-Fructose 6-phosphate. Reaction R08575 (X956_00775, X956_05510), as in step 2 of module M00007.
(8) D-Erythrose 4-phosphate + D-Xylulose 5-phosphate <=> D-Fructose 6-phosphate + D-Glyceraldehyde 3-phosphate. Reaction R01067 (X956_05505), as in step 1 of module M00007.
(9) D-Fructose 6-phosphate <=> alpha-D-Glucose 6-phosphate. alpha-D-Glucose 6-phosphate <=> D-Fructose 6-phosphate (R13199, EC 5.3.1.9). Catalysed by glucose-6-phosphate isomerase: X956_03545.
(10) alpha-D-Glucose 6-phosphate <=> beta-D-Glucose 6-phosphate (R02739, EC 5.3.1.9). Catalysed by glucose-6-phosphate isomerase: X956_03545.

[Formaldehyde assimilation, ribulose monophosphate pathway (module M00345, partly present)]
(1) D-Ribulose 5-phosphate + Formaldehyde <=> D-arabino-Hex-3-ulose 6-phosphate. Reaction R05338. No gene is listed for this step.
(2) D-arabino-Hex-3-ulose 6-phosphate <=> D-Fructose 6-phosphate. Reaction R05339. No gene is listed for this step.
(3) D-Fructose 6-phosphate => D-Fructose 1,6-bisphosphate. ATP + D-Fructose 6-phosphate <=> ADP + D-Fructose 1,6-bisphosphate (R00756, EC 2.7.1.11). Catalysed by 6-phosphofructokinase 1: X956_03540; ATP-dependent phosphofructokinase / diphosphate-dependent phosphofructokinase: X956_05465.
(4) D-Fructose 1,6-bisphosphate <=> D-Glyceraldehyde 3-phosphate. D-Fructose 1,6-bisphosphate <=> Glycerone phosphate + D-Glyceraldehyde 3-phosphate (R01068, EC 4.1.2.13). Catalysed by fructose-bisphosphate aldolase, class II: X956_09015, X956_09395.

[Further reactions]
  2-Dehydro-3-deoxy-6-phospho-D-gluconate <=> D-Glyceraldehyde 3-phosphate + Pyruvate (R05605, EC 4.1.2.14). Catalysed by 2-dehydro-3-deoxyphosphogluconate aldolase / (4S)-4-hydroxy-2-oxoglutarate aldolase: X956_10250.
  D-Ribose 5-phosphate <=> 5-Phospho-alpha-D-ribose 1-diphosphate. ATP + D-Ribose 5-phosphate <=> AMP + 5-Phospho-alpha-D-ribose 1-diphosphate (R01049, EC 2.7.6.1). Catalysed by ribose-phosphate pyrophosphokinase: X956_01910.
  2-Dehydro-3-deoxy-D-gluconate => 2-Dehydro-3-deoxy-6-phospho-D-gluconate. ATP + 2-Dehydro-3-deoxy-D-gluconate <=> ADP + 2-Dehydro-3-deoxy-6-phospho-D-gluconate (R01541, EC 2.7.1.45). Catalysed by 2-dehydro-3-deoxygluconokinase: X956_10245.
  D-Fructose 6-phosphate <=> D-Fructose 1,6-bisphosphate. Diphosphate + D-Fructose 6-phosphate <=> Orthophosphate + D-Fructose 1,6-bisphosphate (R00764, EC 2.7.1.90). Catalysed by diphosphate-dependent phosphofructokinase: X956_06225; ATP-dependent phosphofructokinase / diphosphate-dependent phosphofructokinase: X956_05465.
  alpha-D-Glucose 6-phosphate <=> beta-D-Fructose 6-phosphate (R02740, EC 5.3.1.9). Catalysed by glucose-6-phosphate isomerase: X956_03545.
  D-Ribose <=> D-Ribose 5-phosphate. ATP + D-Ribose <=> ADP + D-Ribose 5-phosphate (R01051, EC 2.7.1.15). Catalysed by ribokinase: X956_08850, X956_09165.
  alpha-D-Ribose 1-phosphate <=> D-Ribose 5-phosphate (R01057, EC 5.4.2.2). Catalysed by phosphoglucomutase: X956_00865.
  2-Deoxy-D-ribose 5-phosphate <=> D-Glyceraldehyde 3-phosphate. 2-Deoxy-D-ribose 5-phosphate <=> D-Glyceraldehyde 3-phosphate + Acetaldehyde (R01066, EC 4.1.2.4). Catalysed by deoxyribose-phosphate aldolase: X956_03745.
  Deoxyribose <=> 2-Deoxy-D-ribose 5-phosphate. 2-Deoxy-D-ribose 5-phosphate + ADP <=> Deoxyribose + ATP (R02750, EC 2.7.1.15, 2.7.1.229). Catalysed by ribokinase: X956_08850, X956_09165.

[Modules complete in this genome]
  Glucuronate degradation, glucuronate => pyruvate + glyceraldehyde-3P (M00061)
  PRPP biosynthesis, ribose-5P => PRPP (M00005)
  Pentose phosphate pathway, non-oxidative phase, fructose-6P => ribose-5P (M00007)
